Metabolic pathways - Francisella sp. MA067296 (part 3 of 5)
KEGG pathway frm01100
Organism: Francisella sp. MA067296 (Prokaryotes > Bacteria > other Gammaproteobacteria > Francisella)
Projected from a reference pathway through KEGG orthologs, so not all of it need apply to this organism.

KDO2-lipid A biosynthesis, Raetz pathway, LpxL-LpxM type (module M00060, partly present):
Step 7: 2,3,2'3'-Tetrakis(3-hydroxytetradecanoyl)-D-glucosaminyl-1,6-beta-D-glucosamine 1,4'-bisphosphate <=> 3-Deoxy-D-manno-octulosonyl-lipid IV(A). 2,3,2'3'-Tetrakis(3-hydroxytetradecanoyl)-D-glucosaminyl-1,6-beta-D-glucosamine 1,4'-bisphosphate + CMP-3-deoxy-D-manno-octulosonate <=> 3-Deoxy-D-manno-octulosonyl-lipid IV(A) + CMP (R04658, EC 2.4.99.12). Catalysed by 3-deoxy-D-manno-octulosonic-acid transferase: BBG19_0316.
Step 8: 3-Deoxy-D-manno-octulosonyl-lipid IV(A) <=> KDO2-lipid IVA. 3-Deoxy-D-manno-octulosonyl-lipid IV(A) + CMP-3-deoxy-D-manno-octulosonate <=> KDO2-lipid IVA + CMP (R05074, EC 2.4.99.13). Catalysed by 3-deoxy-D-manno-octulosonic-acid transferase: BBG19_0316.
Step 9: KDO2-lipid IVA <=> Lauroyl-KDO2-lipid IV(A). Dodecanoyl-[acyl-carrier protein] + KDO2-lipid IVA <=> Lauroyl-KDO2-lipid IV(A) + Acyl-carrier protein (R05146, EC 2.3.1.241). Catalysed by Kdo2-lipid IVA lauroyltransferase/acyltransferase: BBG19_0039, BBG19_0040.
Step 10: Lauroyl-KDO2-lipid IV(A) <=> KDO2-lipid A. Reaction R05075. No gene is listed for this step.

Glycolysis (Embden-Meyerhof pathway), glucose => pyruvate (module M00001, partly present):
Step 1: alpha-D-Glucose <=> alpha-D-Glucose 6-phosphate. Reaction R01786 (BBG19_1337, BBG19_0526, BBG19_0527), as in step 1 of module M00549.
Step 2: alpha-D-Glucose 6-phosphate <=> D-Fructose 6-phosphate (R13199, EC 5.3.1.9). Catalysed by glucose-6-phosphate isomerase: BBG19_1168.
Step 3: D-Fructose 6-phosphate <=> D-Fructose 1,6-bisphosphate. Reaction R00756 or R05805. No gene is listed for this step.
Step 4: D-Fructose 1,6-bisphosphate <=> Glycerone phosphate + D-Glyceraldehyde 3-phosphate. Reaction R01068 (BBG19_0463), as in step 7 of module M00003.
Step 5: Glycerone phosphate <=> D-Glyceraldehyde 3-phosphate. Reaction R01015 (BBG19_1592), as in step 6 of module M00003.
Step 6: D-Glyceraldehyde 3-phosphate <=> 3-Phospho-D-glyceroyl phosphate. Reaction R01061 (BBG19_0460), as in step 5 of module M00003.
Step 7: 3-Phospho-D-glyceroyl phosphate <=> 3-Phospho-D-glycerate. Reaction R01512 (BBG19_0461), as in step 4 of module M00003.
Step 8: 3-Phospho-D-glycerate <=> 2-Phospho-D-glycerate. Reaction R01518 (BBG19_1181), as in step 3 of module M00003.
Step 9: 2-Phospho-D-glycerate <=> Phosphoenolpyruvate. Reaction R00658 (BBG19_0532), as in step 2 of module M00003.
Step 10: Phosphoenolpyruvate <=> Pyruvate. ATP + Pyruvate <=> ADP + Phosphoenolpyruvate (R00200, EC 2.7.1.40). Catalysed by pyruvate kinase: BBG19_0462.

Heme biosynthesis, plants and bacteria, glutamate => heme (module M00121, partly present):
Step 1: L-Glutamate <=> L-Glutamyl-tRNA(Glu). tRNA(Glu) + L-Glutamate + ATP <=> L-Glutamyl-tRNA(Glu) + Diphosphate + AMP (R05578, EC 6.1.1.17). Catalysed by glutamyl-tRNA synthetase: BBG19_0205.
Step 2: L-Glutamyl-tRNA(Glu) <=> (S)-4-Amino-5-oxopentanoate. L-Glutamyl-tRNA(Glu) + NADPH + H+ <=> (S)-4-Amino-5-oxopentanoate + tRNA(Glu) + NADP+ (R04109, EC 1.2.1.70). Catalysed by glutamyl-tRNA reductase: BBG19_1520.
Step 3: (S)-4-Amino-5-oxopentanoate <=> 5-Aminolevulinate. 5-Aminolevulinate <=> (S)-4-Amino-5-oxopentanoate (R02272, EC 5.4.3.8). Catalysed by glutamate-1-semialdehyde 2,1-aminomutase: BBG19_0830.
Step 4: 5-Aminolevulinate <=> Porphobilinogen. 2 5-Aminolevulinate <=> Porphobilinogen + 2 H2O (R00036, EC 4.2.1.24). Catalysed by porphobilinogen synthase: BBG19_1242.
Step 5: Porphobilinogen <=> Hydroxymethylbilane. 4 Porphobilinogen + H2O <=> Hydroxymethylbilane + 4 Ammonia (R00084, EC 2.5.1.61). Catalysed by hydroxymethylbilane synthase: BBG19_0102.
Step 6: Hydroxymethylbilane <=> Uroporphyrinogen III. Hydroxymethylbilane <=> Uroporphyrinogen III + H2O (R03165, EC 4.2.1.75). Catalysed by uroporphyrinogen-III synthase: BBG19_0419.
Step 7: Uroporphyrinogen III <=> Coproporphyrinogen III. Uroporphyrinogen III <=> Coproporphyrinogen III + 4 CO2 (R03197, EC 4.1.1.37). Catalysed by uroporphyrinogen decarboxylase: BBG19_1624.
Step 8: Coproporphyrinogen III <=> Protoporphyrinogen IX. Coproporphyrinogen III + Oxygen <=> Protoporphyrinogen IX + 2 CO2 + 2 H2O (R03220, EC 1.3.3.3). Catalysed by coproporphyrinogen III oxidase: BBG19_0757.
Step 9: Protoporphyrinogen IX <=> Protoporphyrin. Reaction R03222 or R09489 or R12605. No gene is listed for this step.
Step 10: Protoporphyrin <=> Heme. Protoporphyrin + Fe2+ <=> Heme + 2 H+ (R00310, EC 4.98.1.1). Catalysed by protoporphyrin/coproporphyrin ferrochelatase: BBG19_1060.

Pimeloyl-ACP biosynthesis, BioC-BioH pathway, malonyl-ACP => pimeloyl-ACP (module M00572, partly present):
Step 1: Malonyl-[acyl-carrier protein] <=> Malonyl-[acp] methyl ester. S-Adenosyl-L-methionine + Malonyl-[acyl-carrier protein] <=> S-Adenosyl-L-homocysteine + Malonyl-[acp] methyl ester (R09543, EC 2.1.1.197). Catalysed by malonyl-CoA O-methyltransferase: BBG19_0837, BBG19_1344.
Step 2: Malonyl-[acp] methyl ester <=> 3-Ketoglutaryl-[acp] methyl ester. Malonyl-[acp] methyl ester + Malonyl-[acyl-carrier protein] <=> 3-Ketoglutaryl-[acp] methyl ester + CO2 + Acyl-carrier protein (R10115, EC 2.3.1.179). Catalysed by 3-oxoacyl-[acyl-carrier-protein] synthase II: BBG19_0451.
Step 3: 3-Ketoglutaryl-[acp] methyl ester <=> 3-Hydroxyglutaryl-[acp] methyl ester. 3-Ketoglutaryl-[acp] methyl ester + NADPH + H+ <=> 3-Hydroxyglutaryl-[acp] methyl ester + NADP+ (R10116, EC 1.1.1.100). Catalysed by 3-oxoacyl-[acyl-carrier protein] reductase: BBG19_0453.
Step 4: 3-Hydroxyglutaryl-[acp] methyl ester <=> Enoylglutaryl-[acp] methyl ester. 3-Hydroxyglutaryl-[acp] methyl ester <=> Enoylglutaryl-[acp] methyl ester + H2O (R10117, EC 4.2.1.59). Catalysed by 3-hydroxyacyl-[acyl-carrier-protein] dehydratase: BBG19_0307.
Step 5: Enoylglutaryl-[acp] methyl ester <=> Glutaryl-[acp] methyl ester. Enoylglutaryl-[acp] methyl ester + NADPH + H+ <=> Glutaryl-[acp] methyl ester + NADP+ (R10118, EC 1.3.1.10). Catalysed by enoyl-[acyl-carrier protein] reductase I: BBG19_0591.
Step 6: Glutaryl-[acp] methyl ester <=> 3-Ketopimeloyl-[acp] methyl ester. Glutaryl-[acp] methyl ester + Malonyl-[acyl-carrier protein] <=> 3-Ketopimeloyl-[acp] methyl ester + CO2 + Acyl-carrier protein (R10119, EC 2.3.1.179). Catalysed by 3-oxoacyl-[acyl-carrier-protein] synthase II: BBG19_0451.
Step 7: 3-Ketopimeloyl-[acp] methyl ester <=> 3-Hydroxypimeloyl-[acp] methyl ester. 3-Ketopimeloyl-[acp] methyl ester + NADPH + H+ <=> 3-Hydroxypimeloyl-[acp] methyl ester + NADP+ (R10120, EC 1.1.1.100). Catalysed by 3-oxoacyl-[acyl-carrier protein] reductase: BBG19_0453.
Step 8: 3-Hydroxypimeloyl-[acp] methyl ester <=> Enoylpimeloyl-[acp] methyl ester. 3-Hydroxypimeloyl-[acp] methyl ester <=> Enoylpimeloyl-[acp] methyl ester + H2O (R10121, EC 4.2.1.59). Catalysed by 3-hydroxyacyl-[acyl-carrier-protein] dehydratase: BBG19_0307.
Step 9: Enoylpimeloyl-[acp] methyl ester <=> Pimeloyl-[acyl-carrier protein] methyl ester. Enoylpimeloyl-[acp] methyl ester + NADPH + H+ <=> Pimeloyl-[acyl-carrier protein] methyl ester + NADP+ (R10122, EC 1.3.1.10). Catalysed by enoyl-[acyl-carrier protein] reductase I: BBG19_0591.
Step 10: Pimeloyl-[acyl-carrier protein] methyl ester <=> Pimeloyl-[acyl-carrier protein]. Reaction R09725. No gene is listed for this step.

Riboflavin biosynthesis, plants and bacteria, GTP => riboflavin/FMN/FAD (module M00125, partly present):
Step 1: GTP <=> 2,5-Diamino-6-(5-phospho-D-ribosylamino)pyrimidin-4(3H)-one. GTP + 4 H2O <=> Formate + 2,5-Diamino-6-(5-phospho-D-ribosylamino)pyrimidin-4(3H)-one + 2 Orthophosphate (R00425, EC 3.5.4.25). Catalysed by 3,4-dihydroxy 2-butanone 4-phosphate synthase / GTP cyclohydrolase II: BBG19_0081.
Step 2: 2,5-Diamino-6-(5-phospho-D-ribosylamino)pyrimidin-4(3H)-one <=> 5-Amino-6-(5'-phosphoribosylamino)uracil. 2,5-Diamino-6-(5-phospho-D-ribosylamino)pyrimidin-4(3H)-one + H2O <=> 5-Amino-6-(5'-phosphoribosylamino)uracil + Ammonia (R03459, EC 3.5.4.26). Catalysed by diaminohydroxyphosphoribosylaminopyrimidine deaminase / 5-amino-6-(5-phosphoribosylamino)uracil reductase: BBG19_0083.
Step 3: 5-Amino-6-(5'-phosphoribosylamino)uracil <=> 5-Amino-6-(5'-phospho-D-ribitylamino)uracil. 5-Amino-6-(5'-phospho-D-ribitylamino)uracil + NADP+ <=> 5-Amino-6-(5'-phosphoribosylamino)uracil + NADPH + H+ (R03458, EC 1.1.1.193). Catalysed by diaminohydroxyphosphoribosylaminopyrimidine deaminase / 5-amino-6-(5-phosphoribosylamino)uracil reductase: BBG19_0083.
Step 4: 5-Amino-6-(5'-phospho-D-ribitylamino)uracil <=> 5-Amino-6-(1-D-ribitylamino)uracil. Reaction R07280. No gene is listed for this step.
Step 5: New starting compound: D-Ribulose 5-phosphate <=> L-3,4-Dihydroxybutan-2-one 4-phosphate. D-Ribulose 5-phosphate <=> L-3,4-Dihydroxybutan-2-one 4-phosphate + Formate (R07281, EC 4.1.99.12). Catalysed by 3,4-dihydroxy 2-butanone 4-phosphate synthase / GTP cyclohydrolase II: BBG19_0081.
Step 6: 5-Amino-6-(1-D-ribitylamino)uracil + L-3,4-Dihydroxybutan-2-one 4-phosphate <=> 6,7-Dimethyl-8-(D-ribityl)lumazine. 5-Amino-6-(1-D-ribitylamino)uracil + L-3,4-Dihydroxybutan-2-one 4-phosphate <=> 6,7-Dimethyl-8-(D-ribityl)lumazine + 2 H2O + Orthophosphate (R04457, EC 2.5.1.78). Catalysed by 6,7-dimethyl-8-ribityllumazine synthase: BBG19_0080.
Step 7: 6,7-Dimethyl-8-(D-ribityl)lumazine <=> Riboflavin. 2 6,7-Dimethyl-8-(D-ribityl)lumazine <=> Riboflavin + 5-Amino-6-(1-D-ribitylamino)uracil (R00066, EC 2.5.1.9). Catalysed by riboflavin synthase: BBG19_0082.
Step 8: Riboflavin <=> FMN. ATP + Riboflavin <=> ADP + FMN (R00549, EC 2.7.1.26). Catalysed by riboflavin kinase / FMN adenylyltransferase: BBG19_1351.
Step 9: FMN <=> FAD. ATP + FMN <=> Diphosphate + FAD (R00161, EC 2.7.7.2). Catalysed by riboflavin kinase / FMN adenylyltransferase: BBG19_1351.

Ubiquinone biosynthesis, prokaryotes, chorismate (+ polyprenyl-PP) => ubiquinol (module M00117, partly present):
Step 1: Chorismate <=> 4-Hydroxybenzoate. 4-Hydroxybenzoate + Pyruvate <=> Chorismate (R01302, EC 4.1.3.40). Catalysed by chorismate lyase: BBG19_1414.
Step 2: 4-Hydroxybenzoate + all-trans-Polyprenyl diphosphate <=> 4-Hydroxy-3-polyprenylbenzoate. all-trans-Polyprenyl diphosphate + 4-Hydroxybenzoate <=> 4-Hydroxy-3-polyprenylbenzoate + Diphosphate (R05000, EC 2.5.1.39). Catalysed by 4-hydroxybenzoate polyprenyltransferase: BBG19_1415.
Step 3: 4-Hydroxy-3-polyprenylbenzoate <=> 2-Polyprenylphenol. Reaction R04985. No gene is listed for this step.
Step 4: 2-Polyprenylphenol <=> 2-Polyprenyl-6-hydroxyphenol. 2-Polyprenylphenol + NADPH + H+ + Oxygen <=> 2-Polyprenyl-6-hydroxyphenol + NADP+ + H2O (R08768, EC 1.14.13.240). Catalysed by 2-polyprenylphenol 6-hydroxylase: BBG19_0579.
Step 5: 2-Polyprenyl-6-hydroxyphenol <=> 2-Polyprenyl-6-methoxyphenol. 2-Polyprenyl-6-hydroxyphenol + S-Adenosyl-L-methionine <=> 2-Polyprenyl-6-methoxyphenol + S-Adenosyl-L-homocysteine (R08769, EC 2.1.1.222). Catalysed by 2-polyprenyl-6-hydroxyphenyl methylase / 3-demethylubiquinone-9 3-methyltransferase: BBG19_1457.
Step 6: 2-Polyprenyl-6-methoxyphenol <=> 2-Methoxy-6-all-trans-polyprenyl-1,4-benzoquinol. 2-Polyprenyl-6-methoxyphenol + Oxygen <=> 2-Methoxy-6-all-trans-polyprenyl-1,4-benzoquinol + H2O (R12658, EC 1.14.13.-). Catalysed by 2-octaprenyl-6-methoxyphenol hydroxylase: BBG19_0578.
Step 7: 2-Methoxy-6-all-trans-polyprenyl-1,4-benzoquinol <=> 5-Methoxy-2-methyl-3-(all-trans-polyprenyl)benzene-1,4-diol. S-Adenosyl-L-methionine + 2-Methoxy-6-all-trans-polyprenyl-1,4-benzoquinol <=> S-Adenosyl-L-homocysteine + 5-Methoxy-2-methyl-3-(all-trans-polyprenyl)benzene-1,4-diol (R09737, EC 2.1.1.201). Catalysed by demethylmenaquinone methyltransferase / 2-methoxy-6-polyprenyl-1,4-benzoquinol methylase: BBG19_1338.
Step 8: 5-Methoxy-2-methyl-3-(all-trans-polyprenyl)benzene-1,4-diol <=> 3-Demethylubiquinol. 5-Methoxy-2-methyl-3-(all-trans-polyprenyl)benzene-1,4-diol + Reduced acceptor + Oxygen <=> 3-Demethylubiquinol + Acceptor + H2O (R12067, EC 1.14.99.60). Catalysed by 3-demethoxyubiquinol 3-hydroxylase: BBG19_0734.
Step 9: 3-Demethylubiquinol <=> Ubiquinol. S-Adenosyl-L-methionine + 3-Demethylubiquinol <=> S-Adenosyl-L-homocysteine + Ubiquinol (R12657, EC 2.1.1.64). Catalysed by 2-polyprenyl-6-hydroxyphenyl methylase / 3-demethylubiquinone-9 3-methyltransferase: BBG19_1457.

C5 isoprenoid biosynthesis, non-mevalonate pathway (module M00096, partly present):
Step 1: D-Glyceraldehyde 3-phosphate + Pyruvate <=> 1-Deoxy-D-xylulose 5-phosphate. Pyruvate + D-Glyceraldehyde 3-phosphate <=> 1-Deoxy-D-xylulose 5-phosphate + CO2 (R05636, EC 2.2.1.7). Catalysed by 1-deoxy-D-xylulose-5-phosphate synthase: BBG19_0795.
Step 2: 1-Deoxy-D-xylulose 5-phosphate <=> 2-C-Methyl-D-erythritol 4-phosphate. 2-C-Methyl-D-erythritol 4-phosphate + NADP+ <=> 1-Deoxy-D-xylulose 5-phosphate + NADPH + H+ (R05688, EC 1.1.1.267). Catalysed by 1-deoxy-D-xylulose-5-phosphate reductoisomerase: BBG19_0303.
Step 3: 2-C-Methyl-D-erythritol 4-phosphate <=> 4-(Cytidine 5'-diphospho)-2-C-methyl-D-erythritol. 2-C-Methyl-D-erythritol 4-phosphate + CTP <=> 4-(Cytidine 5'-diphospho)-2-C-methyl-D-erythritol + Diphosphate (R05633, EC 2.7.7.60). Catalysed by 2-C-methyl-D-erythritol 4-phosphate cytidylyltransferase: BBG19_0534.
Step 4: 4-(Cytidine 5'-diphospho)-2-C-methyl-D-erythritol <=> 2-Phospho-4-(cytidine 5'-diphospho)-2-C-methyl-D-erythritol. 4-(Cytidine 5'-diphospho)-2-C-methyl-D-erythritol + ATP <=> 2-Phospho-4-(cytidine 5'-diphospho)-2-C-methyl-D-erythritol + ADP (R05634, EC 2.7.1.148). Catalysed by 4-diphosphocytidyl-2-C-methyl-D-erythritol kinase: BBG19_0111.
Step 5: 2-Phospho-4-(cytidine 5'-diphospho)-2-C-methyl-D-erythritol <=> 2-C-Methyl-D-erythritol 2,4-cyclodiphosphate. 2-Phospho-4-(cytidine 5'-diphospho)-2-C-methyl-D-erythritol <=> 2-C-Methyl-D-erythritol 2,4-cyclodiphosphate + CMP (R05637, EC 4.6.1.12). Catalysed by 2-C-methyl-D-erythritol 2,4-cyclodiphosphate synthase: BBG19_1128.
Step 6: 2-C-Methyl-D-erythritol 2,4-cyclodiphosphate <=> 1-Hydroxy-2-methyl-2-butenyl 4-diphosphate. 2-C-Methyl-D-erythritol 2,4-cyclodiphosphate + 2 Reduced ferredoxin <=> 1-Hydroxy-2-methyl-2-butenyl 4-diphosphate + H2O + 2 Oxidized ferredoxin (R08689, EC 1.17.7.1). Catalysed by (E)-4-hydroxy-3-methylbut-2-enyl-diphosphate synthase: BBG19_0686. Alternatively: 1-Hydroxy-2-methyl-2-butenyl 4-diphosphate + H2O + Oxidized flavodoxin <=> 2-C-Methyl-D-erythritol 2,4-cyclodiphosphate + Reduced flavodoxin (R10859, EC 1.17.7.3). Catalysed by (E)-4-hydroxy-3-methylbut-2-enyl-diphosphate synthase: BBG19_0686.
Step 7: 1-Hydroxy-2-methyl-2-butenyl 4-diphosphate <=> Isopentenyl diphosphate. 1-Hydroxy-2-methyl-2-butenyl 4-diphosphate + 2 Reduced ferredoxin + 2 H+ <=> Isopentenyl diphosphate + 2 Oxidized ferredoxin + H2O (R05884, EC 1.17.7.4). Catalysed by 4-hydroxy-3-methylbut-2-en-1-yl diphosphate reductase: BBG19_1430.
Step 8: Isopentenyl diphosphate <=> Dimethylallyl diphosphate. Reaction R01123. No gene is listed for this step.

De novo pyrimidine biosynthesis, glutamine (+ PRPP) => UMP (module M00051, partly present):
Step 1: L-Glutamine <=> Carbamoyl phosphate. 2 ATP + L-Glutamine + HCO3- + H2O <=> 2 ADP + Orthophosphate + L-Glutamate + Carbamoyl phosphate (R00575, EC 6.3.5.5). Catalysed by carbamoyl-phosphate synthase large subunit: BBG19_0011; carbamoyl-phosphate synthase small subunit: BBG19_0012.
Step 2: Carbamoyl phosphate <=> N-Carbamoyl-L-aspartate. Carbamoyl phosphate + L-Aspartate <=> Orthophosphate + N-Carbamoyl-L-aspartate (R01397, EC 2.1.3.2). Catalysed by aspartate carbamoyltransferase catalytic subunit: BBG19_0010.
Step 3: N-Carbamoyl-L-aspartate <=> (S)-Dihydroorotate. (S)-Dihydroorotate + H2O <=> N-Carbamoyl-L-aspartate (R01993, EC 3.5.2.3). Catalysed by dihydroorotase: BBG19_0014.
Step 4: (S)-Dihydroorotate <=> Orotate. (S)-Dihydroorotate + Quinone <=> Orotate + Hydroquinone (R01868, EC 1.3.5.2). Catalysed by dihydroorotate dehydrogenase: BBG19_0019.
Step 5: Orotate + 5-Phospho-alpha-D-ribose 1-diphosphate <=> Orotidine 5'-phosphate. Orotidine 5'-phosphate + Diphosphate <=> Orotate + 5-Phospho-alpha-D-ribose 1-diphosphate (R01870, EC 2.4.2.10). Catalysed by orotate phosphoribosyltransferase: BBG19_1267.
Step 6: Orotidine 5'-phosphate <=> UMP. Orotidine 5'-phosphate <=> UMP + CO2 (R00965, EC 4.1.1.23). Catalysed by orotidine-5'-phosphate decarboxylase: BBG19_0018.

NAD biosynthesis, aspartate => quinolinate => NAD (module M00115, partly present):
Step 1: L-Aspartate <=> Iminoaspartate. L-Aspartate + Oxygen <=> Iminoaspartate + Hydrogen peroxide (R00481, EC 1.4.3.16). Catalysed by L-aspartate oxidase: BBG19_0939.
Step 2: Iminoaspartate <=> Quinolinate. Quinolinate + 2 H2O + Orthophosphate <=> Iminoaspartate + Glycerone phosphate (R04292, EC 2.5.1.72). Catalysed by quinolinate synthase: BBG19_0941.
Step 3: Quinolinate <=> Nicotinate D-ribonucleotide. Nicotinate D-ribonucleotide + Diphosphate + CO2 <=> Quinolinate + 5-Phospho-alpha-D-ribose 1-diphosphate (R03348, EC 2.4.2.19). Catalysed by nicotinate-nucleotide pyrophosphorylase (carboxylating): BBG19_0940.
Step 4: Nicotinate D-ribonucleotide <=> Deamino-NAD+. ATP + Nicotinate D-ribonucleotide <=> Diphosphate + Deamino-NAD+ (R03005, EC 2.7.7.1). Catalysed by bifunctional NMN adenylyltransferase/nudix hydrolase: BBG19_1315.
Step 5: Deamino-NAD+ <=> NAD+. ATP + Deamino-NAD+ + Ammonia <=> AMP + Diphosphate + NAD+ (R00189, EC 6.3.1.5). Catalysed by NAD+ synthase: BBG19_0540.

Pantothenate biosynthesis, valine/L-aspartate => pantothenate (module M00119, partly present):
Step 1: L-Valine <=> 3-Methyl-2-oxobutanoic acid. L-Valine + 2-Oxoglutarate <=> 3-Methyl-2-oxobutanoic acid + L-Glutamate (R01214, EC 2.6.1.42). Catalysed by branched-chain amino acid aminotransferase: BBG19_0029.
Step 2: 3-Methyl-2-oxobutanoic acid <=> 2-Dehydropantoate. 5,10-Methylenetetrahydrofolate + 3-Methyl-2-oxobutanoic acid + H2O <=> Tetrahydrofolate + 2-Dehydropantoate (R01226, EC 2.1.2.11). Catalysed by 3-methyl-2-oxobutanoate hydroxymethyltransferase: BBG19_0440.
Step 3: 2-Dehydropantoate <=> (R)-Pantoate. (R)-Pantoate + NADP+ <=> 2-Dehydropantoate + NADPH + H+ (R02472, EC 1.1.1.169). Catalysed by 2-dehydropantoate 2-reductase: BBG19_0441.
Step 4: New starting compound: L-Aspartate <=> beta-Alanine. L-Aspartate <=> beta-Alanine + CO2 (R00489, EC 4.1.1.11). Catalysed by aspartate 1-decarboxylase: BBG19_0438.
Step 5: (R)-Pantoate + beta-Alanine <=> Pantothenate. ATP + (R)-Pantoate + beta-Alanine <=> AMP + Diphosphate + Pantothenate (R02473, EC 6.3.2.1). Catalysed by pantoate--beta-alanine ligase: BBG19_0439.

Biotin biosynthesis, pimeloyl-ACP/CoA => biotin (module M00123, partly present):
Step 1: Pimeloyl-[acyl-carrier protein] <=> 8-Amino-7-oxononanoate. Pimeloyl-[acyl-carrier protein] + L-Alanine <=> 8-Amino-7-oxononanoate + Acyl-carrier protein + CO2 (R10124, EC 2.3.1.47). Catalysed by 8-amino-7-oxononanoate synthase: BBG19_0838.
Step 2: New starting compound: Pimeloyl-CoA <=> 8-Amino-7-oxononanoate. Pimeloyl-CoA + L-Alanine <=> 8-Amino-7-oxononanoate + CoA + CO2 (R03210, EC 2.3.1.47). Catalysed by 8-amino-7-oxononanoate synthase: BBG19_0838.
Step 3: 8-Amino-7-oxononanoate <=> 7,8-Diaminononanoate. S-Adenosyl-L-methionine + 8-Amino-7-oxononanoate <=> S-Adenosyl-4-methylthio-2-oxobutanoate + 7,8-Diaminononanoate (R03231, EC 2.6.1.62). Catalysed by adenosylmethionine---8-amino-7-oxononanoate aminotransferase: BBG19_0840.
Step 4: 7,8-Diaminononanoate <=> Dethiobiotin. Reaction R03182. No gene is listed for this step.
Step 5: Dethiobiotin <=> Biotin. Dethiobiotin + Sulfur donor + 2 S-Adenosyl-L-methionine + 2 e- + 2 H+ <=> Biotin + 2 L-Methionine + 2 5'-Deoxyadenosine (R01078, EC 2.8.1.6). Catalysed by biotin synthase: BBG19_0839.

Phenylalanine biosynthesis, chorismate => phenylpyruvate => phenylalanine (module M00024, partly present):
Step 1: Chorismate <=> Prephenate (R01715, EC 5.4.99.5). Catalysed by chorismate mutase: BBG19_0017; chorismate mutase: BBG19_1429; chorismate mutase / prephenate dehydrogenase: BBG19_0020.
Step 2: Prephenate <=> Phenylpyruvate. Prephenate <=> Phenylpyruvate + H2O + CO2 (R01373, EC 4.2.1.51, 4.2.1.91). Catalysed by cyclohexadienyl dehydratase: BBG19_0166; prephenate dehydratase: BBG19_1143.
Step 3: Phenylpyruvate <=> L-Phenylalanine. L-Phenylalanine + 2-Oxoglutarate <=> Phenylpyruvate + L-Glutamate (R00694, EC 2.6.1.1). Catalysed by aspartate aminotransferase: BBG19_1091, BBG19_1382.

Tyrosine biosynthesis, chorismate => HPP => tyrosine (module M00025, partly present):
Step 1: Chorismate <=> Prephenate. Reaction R01715 (BBG19_0017, BBG19_1429, BBG19_0020), as in step 1 of module M00024.
Step 2: Prephenate <=> 3-(4-Hydroxyphenyl)pyruvate. Prephenate + NAD+ <=> 3-(4-Hydroxyphenyl)pyruvate + CO2 + NADH + H+ (R01728, EC 1.3.1.12). Catalysed by chorismate mutase / prephenate dehydrogenase: BBG19_0020.
Step 3: 3-(4-Hydroxyphenyl)pyruvate <=> L-Tyrosine. L-Tyrosine + 2-Oxoglutarate <=> 3-(4-Hydroxyphenyl)pyruvate + L-Glutamate (R00734, EC 2.6.1.1). Catalysed by aspartate aminotransferase: BBG19_1091, BBG19_1382.

C1-unit interconversion, prokaryotes (module M00140, partly present):
Step 1: Tetrahydrofolate <=> 5,10-Methylenetetrahydrofolate. 5,10-Methylenetetrahydrofolate + Glycine + H2O <=> Tetrahydrofolate + L-Serine (R00945, EC 2.1.2.1). Catalysed by glycine hydroxymethyltransferase: BBG19_0556.
Step 2: 5,10-Methylenetetrahydrofolate <=> 5,10-Methenyltetrahydrofolate. 5,10-Methylenetetrahydrofolate + NADP+ <=> 5,10-Methenyltetrahydrofolate + NADPH (R01220, EC 1.5.1.5). Catalysed by methylenetetrahydrofolate dehydrogenase (NADP+) / methenyltetrahydrofolate cyclohydrolase: BBG19_1376.
Step 3: 5,10-Methenyltetrahydrofolate <=> 10-Formyltetrahydrofolate. 5,10-Methenyltetrahydrofolate + H2O <=> 10-Formyltetrahydrofolate + H+ (R01655, EC 3.5.4.9). Catalysed by methylenetetrahydrofolate dehydrogenase (NADP+) / methenyltetrahydrofolate cyclohydrolase: BBG19_1376.
Step 4: 10-Formyltetrahydrofolate <=> Tetrahydrofolate. Reaction R00943. No gene is listed for this step.

Isoleucine biosynthesis, pyruvate => 2-oxobutanoate (module M00535, partly present):
Step 1: Pyruvate <=> (R)-2-Methylmalate. Reaction R07399. No gene is listed for this step.
Step 2: (R)-2-Methylmalate <=> 2-Methylmaleate. (R)-2-Methylmalate <=> 2-Methylmaleate + H2O (R03896, EC 4.2.1.35). Catalysed by 3-isopropylmalate/(R)-2-methylmalate dehydratase large subunit: BBG19_0027; 3-isopropylmalate/(R)-2-methylmalate dehydratase small subunit: BBG19_0026.
Step 3: 2-Methylmaleate <=> D-erythro-3-Methylmalate. 2-Methylmaleate + H2O <=> D-erythro-3-Methylmalate (R03898, EC 4.2.1.35). Catalysed by 3-isopropylmalate/(R)-2-methylmalate dehydratase large subunit: BBG19_0027; 3-isopropylmalate/(R)-2-methylmalate dehydratase small subunit: BBG19_0026.
Step 4: D-erythro-3-Methylmalate <=> 2-Oxobutanoate. 2-Oxobutanoate + CO2 + NADH + H+ <=> D-erythro-3-Methylmalate + NAD+ (R00994, EC 1.1.1.85). Catalysed by 3-isopropylmalate dehydrogenase: BBG19_0025.

Ornithine-ammonia cycle (module M00978, partly present):
Step 1: Ammonia <=> L-Glutamine. ATP + L-Glutamate + Ammonia <=> ADP + Orthophosphate + L-Glutamine (R00253, EC 6.3.1.2). Catalysed by glutamine synthetase: BBG19_0148.
Step 2: L-Glutamine <=> Carbamoyl phosphate. Reaction R00575 (BBG19_0011, BBG19_0012), as in step 1 of module M00051.
Step 3: Carbamoyl phosphate <=> L-Citrulline. Reaction R01398. No gene is listed for this step.
Step 4: L-Citrulline <=> N-(L-Arginino)succinate. Reaction R01954. No gene is listed for this step.
Step 5: N-(L-Arginino)succinate <=> L-Arginine. Reaction R01086. No gene is listed for this step.
Step 6: L-Arginine <=> CO2 + Ammonia. L-Arginine + 2 H2O <=> L-Ornithine + CO2 + 2 Ammonia (R13308, EC 3.5.3.27). Catalysed by arginine dihydrolase: BBG19_0873.

C10-C20 isoprenoid biosynthesis, bacteria (module M00364, partly present):
Step 1: Dimethylallyl diphosphate + Isopentenyl diphosphate <=> Geranyl diphosphate. Dimethylallyl diphosphate + Isopentenyl diphosphate <=> Diphosphate + Geranyl diphosphate (R01658, EC 2.5.1.1). Catalysed by farnesyl diphosphate synthase: BBG19_0315.
Step 2: Geranyl diphosphate + Isopentenyl diphosphate <=> trans,trans-Farnesyl diphosphate. Geranyl diphosphate + Isopentenyl diphosphate <=> Diphosphate + trans,trans-Farnesyl diphosphate (R02003, EC 2.5.1.10). Catalysed by farnesyl diphosphate synthase: BBG19_0315.
Step 3: trans,trans-Farnesyl diphosphate + Isopentenyl diphosphate <=> Geranylgeranyl diphosphate. Reaction R02061. No gene is listed for this step.

dTDP-L-Rha biosynthesis, Glc-1P => dTDP-L-Rha (module M00793, partly present):
Step 1: D-Glucose 1-phosphate <=> dTDP-glucose. dTTP + D-Glucose 1-phosphate <=> Diphosphate + dTDP-glucose (R02328, EC 2.7.7.24). Catalysed by glucose-1-phosphate thymidylyltransferase: BBG19_0369.
Step 2: dTDP-glucose <=> dTDP-4-oxo-6-deoxy-D-glucose. dTDP-glucose <=> dTDP-4-oxo-6-deoxy-D-glucose + H2O (R06513, EC 4.2.1.46). Catalysed by dTDP-glucose 4,6-dehydratase: BBG19_0372.
Step 3: dTDP-4-oxo-6-deoxy-D-glucose <=> dTDP-4-dehydro-beta-L-rhamnose. Reaction R06514. No gene is listed for this step.
Step 4: dTDP-4-dehydro-beta-L-rhamnose <=> dTDP-L-rhamnose. Reaction R02777. No gene is listed for this step.

Further reactions:
  3-Oxo-OPC8-CoA <=> OPC6-CoA. OPC6-CoA + Acetyl-CoA <=> CoA + 3-Oxo-OPC8-CoA (R07891, EC 2.3.1.16). Catalysed by acetyl-CoA acyltransferase: BBG19_0340.
  3-Oxo-OPC6-CoA <=> OPC4-CoA. OPC4-CoA + Acetyl-CoA <=> CoA + 3-Oxo-OPC6-CoA (R07895, EC 2.3.1.16). Catalysed by acetyl-CoA acyltransferase: BBG19_0340.
  3-Oxo-OPC4-CoA <=> (+)-7-Isojasmonic acid CoA. (+)-7-Isojasmonic acid CoA + Acetyl-CoA <=> CoA + 3-Oxo-OPC4-CoA (R07899, EC 2.3.1.16). Catalysed by acetyl-CoA acyltransferase: BBG19_0340.
  Pyruvate <=> Phosphoenolpyruvate. ATP + Pyruvate + Orthophosphate <=> AMP + Phosphoenolpyruvate + Diphosphate (R00206, EC 2.7.9.1). Catalysed by pyruvate, orthophosphate dikinase: BBG19_0030.
  2-Oxoglutarate <=> L-Glutamate. L-Glutamate + NADP+ + H2O <=> 2-Oxoglutarate + Ammonia + NADPH + H+ (R00248, EC 1.4.1.4). Catalysed by glutamate dehydrogenase (NADP+): BBG19_1507.
  D-Erythrose 4-phosphate + Glycerone phosphate <=> Sedoheptulose 1,7-bisphosphate. Sedoheptulose 1,7-bisphosphate <=> Glycerone phosphate + D-Erythrose 4-phosphate (R01829, EC 4.1.2.13). Catalysed by fructose-bisphosphate aldolase, class II: BBG19_0463.
  L-Methionine <=> S-Adenosyl-L-methionine. Orthophosphate + Diphosphate + S-Adenosyl-L-methionine <=> ATP + L-Methionine + H2O (R00177, EC 2.5.1.6). Catalysed by S-adenosylmethionine synthetase: BBG19_1536.
  5'-Methylthioadenosine <=> 5-Methylthio-D-ribose. 5'-Methylthioadenosine + H2O <=> Adenine + 5-Methylthio-D-ribose (R01401, EC 3.2.2.9). Catalysed by adenosylhomocysteine/aminodeoxyfutalosine nucleosidase: BBG19_1305.
  5'-Methylthioadenosine <=> S-Methyl-5-thio-D-ribose 1-phosphate. 5'-Methylthioadenosine + Orthophosphate <=> Adenine + S-Methyl-5-thio-D-ribose 1-phosphate (R01402, EC 2.4.2.28). Catalysed by purine-nucleoside/S-methyl-5'-thioadenosine phosphorylase / adenosine deaminase: BBG19_0687.
  (S)-3-Methyl-2-oxopentanoic acid <=> L-Isoleucine. L-Isoleucine + 2-Oxoglutarate <=> (S)-3-Methyl-2-oxopentanoic acid + L-Glutamate (R02199, EC 2.6.1.42). Catalysed by branched-chain amino acid aminotransferase: BBG19_0029.
  5-Oxopentanoate <=> Glutarate. 5-Oxopentanoate + NAD+ + H2O <=> Glutarate + NADH + H+ (R02401, EC 1.2.1.20). Catalysed by succinate-semialdehyde dehydrogenase / glutarate-semialdehyde dehydrogenase: BBG19_0095.
  L-2-Aminoadipate 6-semialdehyde <=> L-2-Aminoadipate (R13037). Catalysed by L-aminoadipate-semialdehyde dehydrogenase: BBG19_0747.
  alpha-D-Glucose 6-phosphate <=> beta-D-Glucose 6-phosphate (R02739, EC 5.3.1.9). Catalysed by glucose-6-phosphate isomerase: BBG19_1168.
  Guanosine <=> alpha-D-Ribose 1-phosphate. Guanosine + Orthophosphate <=> Guanine + alpha-D-Ribose 1-phosphate (R02147, EC 2.4.2.1). Catalysed by purine-nucleoside phosphorylase: BBG19_1162; purine-nucleoside/S-methyl-5'-thioadenosine phosphorylase / adenosine deaminase: BBG19_0687.
